Glucocorticoid biosynthesis in Homo sapiens
Subsystem of blankName (saracardoso/Metabolic_Models), a genome-scale metabolic model of Homo sapiens. It holds 11 reactions and 8 genes.

1. MAR01979, EC 1.1.1.145
   NAD+ + pregnenolone -> H+ + NADH + pregn-5-ene-3,20-dione  (cytosol)
   Genes: HSD3B1 or HSD3B2
   Evidence: PMID 2243100, 2770297, 1944309, 12832414 Closed in the default model.

2. MAR01980, EC 5.3.3.1
   pregn-5-ene-3,20-dione -> progesterone  (cytosol)
   Genes: HSD3B1 or HSD3B2
   Evidence: PMID 2243100, 2770297, 1944309, 12832414 Closed in the default model.

3. MAR01981, EC 1.14.99.9
   H+ + NADPH + O2 + progesterone -> 17alpha-hydroxyprogesterone + H2O + NADP+  (cytosol)
   Genes: CYP17A1
   Evidence: PMID 10406467

4. MAR01985, EC 1.14.99.-
   17alpha-hydroxyprogesterone + NADPH + O2 -> 4-androstene-3,17-dione + acetate + H2O + NADP+  (cytosol)
   Genes: CYP17A1 or BCO2
   Evidence: PMID 7578007, 10049998, 10049998, 7578007

5. MAR01988, EC 1.14.99.10
   17alpha-hydroxyprogesterone + H+ + NADPH + O2 -> 11-deoxycortisol + H2O + NADP+  (cytosol)
   Genes: CYP21A2
   Evidence: PMID 3487786, 3038528

6. MAR01987, EC 1.14.99.-
   17alpha-hydroxyprogesterone + NADPH + O2 -> 4-androstene-3,17-dione + acetate + H2O + NADP+  (endoplasmic reticulum)
   Genes: CYP17A1 or BCO2
   Evidence: PMID 7578007, 10049998, 10049998, 7578007 Closed in the default model.

7. MAR01995, EC 1.14.15.4
   11-deoxycortisol + H+ + NADPH + O2 -> cortisol + H2O + NADP+  (mitochondria)
   Genes: CYP11B1 or CYP11B2
   Evidence: PMID 2592361, 1741400, 9536209 Closed in the default model.

8. MAR02000, EC 1.14.15.4, 1.14.99.-
   cortisol + H+ + 2 NADPH + O2 -> 11beta-hydroxyandrost-4-ene-3,17-dione + acetate + 2 H2O + 2 NADP+  (mitochondria)
   Genes: CYP17A1 or CYP11B1 or CYP11B2 or BCO2
   Evidence: PMID 10049998

9. MAR01996, EC 1.1.1.146
   cortisol + NADP+ -> cortisone + H+ + NADPH  (cytosol)
   Genes: HSD11B1
   Evidence: PMID 1885595

10. MAR01999, EC 1.14.15.4, 1.14.99.9
   cortisol + H+ + 2 NADPH + O2 -> 11beta-hydroxyandrost-4-ene-3,17-dione + acetate + 2 H2O + 2 NADP+  (cytosol)
   Genes: CYP17A1 or CYP11B1 or CYP11B2 or BCO2
   Evidence: PMID 10049998

11. MAR02001, EC 1.14.15.4, 1.14.99.-
   cortisol + H+ + 2 NADPH + O2 -> 11beta-hydroxyandrost-4-ene-3,17-dione + acetate + 2 H2O + 2 NADP+  (endoplasmic reticulum)
   Genes: CYP17A1 or CYP11B1 or CYP11B2 or BCO2
   Evidence: PMID 10049998 Closed in the default model.